Stickland Reaction in an organism or community that the file does not name
Subsystem of SRR9205974.asm1 (Gibbons-Lab/2021_microbiome_course_data), a genome-scale metabolic model of an organism or community that the file does not name. It holds 4 reactions and 3 genes.
The model file names no subsystems; reactions are grouped by the subsystem or pathway that their identifiers have in BiGG, VMH, KEGG or MetaCyc, so a group may be only a fragment of its pathway.

- (S)-3-Methyl-2-oxopentanoate + L-Glutamate <=> 2-Oxoglutarate + L-Isoleucine in the cytosol. Branched-chain-amino-acid transaminase, encoded by k141_1250_273.
- 2-Oxoglutarate + D-Alanine <=> D-Glutamate + Pyruvate in the cytosol. D-alanine transaminase (EC 2.6.1.21), encoded by k141_83_273.
- (S)-3-Methyl-2-oxopentanoate + Coenzyme A + 4 H+ + Nicotinamide adenine dinucleotide => CO2 + 2-methylbutanoyl-CoA + Nicotinamide adenine dinucleotide - reduced in the cytosol. OIVD2E, no gene assigned.
- 3-Methyl-2-oxobutanoate + Coenzyme A + Oxidized ferredoxin => CO2 + Reduced ferredoxin + H+ + Isobutyryl-CoA in the cytosol. VOR2bE, encoded by k141_1752_16.